AGORA 1.03 Ruminococcus gauvreauii DSM 19829: Urea cycle
Organism: Ruminococcus gauvreauii DSM 19829
6 reactions and 7 genes.

- Acetyl-CoA + L-glutamate(1-) → N-acetyl-L-glutamate(2-) + Coenzyme A + proton in the cytosol. N-acetylglutamate synthase (EC 2.3.1.1), encoded by g.207264.CDS.1311.
- 2-acetamido-5-oxopentanoate + Nicotinamide adenine dinucleotide phosphate + hydrogenphosphate ⇌ N-acetyl-L-gamma-glutamyl phosphate(3-) + proton + Nicotinamide adenine dinucleotide phosphate - reduced in the cytosol. N-acetyl-g-glutamyl-phosphate reductase (EC 1.2.1.38), encoded by g.207264.CDS.1074.
- L-Glutamate 5-semialdehyde → 1-Pyrroline-5-carboxylate + Water + proton in the cytosol. L-Glutamate 5-Semialdehyde Dehydratase (Spontaneous), encoded by unknown gene.
- Carbamoyl phosphate + Ornithine ⇌ L-citrulline + proton + hydrogenphosphate in the cytosol. ornithine carbamoyltransferase (EC 2.1.3.3), encoded by g.207264.CDS.589.
- proton + Ornithine → carbon dioxide + Putrescine in the cytosol. Ornithine Decarboxylase (EC 4.1.1.17), encoded by g.207264.CDS.3432 or (g.207264.CDS.1611 or g.207264.CDS.1396).
- S-Adenosylmethioninamine + Putrescine → 5-Methylthioadenosine + proton + Spermidine in the cytosol. Spermidine Synthase (EC 2.5.1.16), encoded by g.207264.CDS.2520.